Cardiolipin Biosynthesis CL(i-13:0/a-17:0/a-13:0/a-25:0) (SMP0055931, PW056848)

Organism: Homo sapiens
Category: Disease

Description
Cardiolipin (CL) is an important component of the inner mitochondrial membrane where it constitutes about 20% of the total lipid composition. It is essential for the optimal function of numerous enzymes that are involved in mitochondrial energy metabolism. (Wikipedia) Cardiolipin biosynthesis occurs mainly in the mitochondria, but there also exists an alternative synthesis route for CDP-diacylglycerol that takes place in the endoplasmic reticulum. This second route may supplement this pathway. All membrane-localized enzymes are coloured dark green in the image. First, dihydroxyacetone phosphate (or glycerone phosphate) from glycolysis is used by the cytosolic enzyme glycerol-3-phosphate dehydrogenase [NAD(+)] to synthesize sn-glycerol 3-phosphate. Second, the mitochondrial outer membrane enzyme glycerol-3-phosphate acyltransferase esterifies an acyl-group to the sn-1 position of sn-glycerol 3-phosphate to form 1-acyl-sn-glycerol 3-phosphate (lysophosphatidic acid or LPA). Third, the enzyme 1-acyl-sn-glycerol-3-phosphate acyltransferase converts LPA into phosphatidic acid (PA or 1,2-diacyl-sn-glycerol 3-phosphate) by esterifying an acyl-group to the sn-2 position of the glycerol backbone. PA is then transferred to the inner mitochondrial membrane to continue cardiolipin synthesis. Fourth, magnesium-dependent phosphatidate cytidylyltransferase catalyzes the conversion of PA into CDP-diacylglycerol. Fifth, CDP-diacylglycerol--glycerol-3-phosphate 3-phosphatidyltransferase synthesizes phosphatidylglycerophosphate (PGP). Sixth, phosphatidylglycerophosphatase and protein-tyrosine phosphatase dephosphorylates PGP to form phosphatidylglycerol (PG). Last, cardiolipin synthase catalyzes the synthesis of cardiolipin by transferring a phosphatidyl group from a second CDP-diacylglycerol to PG. It requires a divalent metal cation cofactor. Newly synthesized cardiolipins undergo remodeling, a process carried out by the enzyme tafazzin. A mutated tafazzin gene disrupts this post-synthetic remodeling and causes Barth syndrome (BTHS), an X-linked human disease (PMID: 16973164). BTHS patients seem to lack acyl specificity and consequently, many potential cardiolipin species can exist (PMID: 16226238).

Proteins
Phosphatidate cytidylyltransferase 2 (CDS2, O95674); Cardiolipin synthase (CRLS1, Q9UJA2); CDP-diacylglycerol--glycerol-3-phosphate 3-phosphatidyltransferase, mitochondrial (PGS1, Q32NB8); Glycerol-3-phosphate acyltransferase 1, mitochondrial (GPAM, Q9HCL2); Glycerol-3-phosphate dehydrogenase [NAD(+)], cytoplasmic (GPD1, P21695); Phosphatidylglycerophosphatase and protein-tyrosine phosphatase 1 (PTPMT1, Q8WUK0); 1-acyl-sn-glycerol-3-phosphate acyltransferase epsilon (AGPAT5, Q9NUQ2)

Metabolites
Anteisoheptadecanoyl-CoA; CDP-DG(a-13:0/a-25:0); CDP-DG(i-13:0/a-17:0); CL(i-13:0/a-17:0/a-13:0/a-25:0); Coenzyme A; Cytidine monophosphate; Cytidine triphosphate; Dihydroxyacetone phosphate; Glycerol 3-phosphate; Hydrogen Ion; Isotridecanoyl-CoA; LPA(i-13:0/0:0); NAD; NADH; PA(i-13:0/a-17:0); PG(i-13:0/a-17:0); PGP(i-13:0/a-17:0); Phosphate; Pyrophosphate; Water

Reactions
1. NADH + Dihydroxyacetone phosphate + Hydrogen Ion => NAD + Glycerol 3-phosphate; catalysed by Glycerol-3-phosphate dehydrogenase [NAD(+)], cytoplasmic (GPD1)
2. Isotridecanoyl-CoA + Glycerol 3-phosphate => Coenzyme A + LPA(i-13:0/0:0); catalysed by Glycerol-3-phosphate acyltransferase 1, mitochondrial (GPAM)
3. Anteisoheptadecanoyl-CoA + LPA(i-13:0/0:0) => Coenzyme A + PA(i-13:0/a-17:0); catalysed by 1-acyl-sn-glycerol-3-phosphate acyltransferase epsilon (AGPAT5)
4. Cytidine triphosphate + PA(i-13:0/a-17:0) => CDP-DG(i-13:0/a-17:0) + Pyrophosphate; catalysed by Phosphatidate cytidylyltransferase 2 (CDS2); EC 2.7.7.41
5. CDP-DG(i-13:0/a-17:0) + Glycerol 3-phosphate => Cytidine monophosphate + PGP(i-13:0/a-17:0); catalysed by CDP-diacylglycerol--glycerol-3-phosphate 3-phosphatidyltransferase, mitochondrial (PGS1); EC 2.7.8.5
6. Water + PGP(i-13:0/a-17:0) => PG(i-13:0/a-17:0) + Phosphate; catalysed by Phosphatidylglycerophosphatase and protein-tyrosine phosphatase 1 (PTPMT1)
7. CDP-DG(a-13:0/a-25:0) + PG(i-13:0/a-17:0) => Cytidine monophosphate + CL(i-13:0/a-17:0/a-13:0/a-25:0); catalysed by Cardiolipin synthase (CRLS1)

Linked pathways
Glycolysis via Dihydroxyacetone phosphate

References
PMID 16678169, PMID 21173190, PMID 22409430, PMID 18238778, PMID 16460752, PMID 24549054, PMID 7772607, PMID 14702039, PMID 17974005